Transport in an organism or community that the file does not name
Subsystem of iCTH669 (maranasgroup/ctRBA), a genome-scale metabolic model of an organism or community that the file does not name. It holds 65 reactions and 95 genes.
The model file names no subsystems; reactions are grouped by the subsystem or pathway that their identifiers have in BiGG, VMH, KEGG or MetaCyc, so a group may be only a fragment of its pathway.

1. Ni2 transport via diffusion
   nickle ion [extracellular space] <=> nickle ion [cytosol]
   Genes: spontaneous_reaction

2. o2 transport via diffusion
   molecular oxygen [extracellular space] <=> molecular oxygen [cytosol]
   Genes: spontaneous_reaction

3. Ammonia uptake via proton antiport
   ATP_c [cytosol] + H2O_c [cytosol] + NH3_e [extracellular space] => ADP_c [cytosol] + H plus c [cytosol] + NH3_c [cytosol] + Phosphate_c [cytosol]
   Genes: GenBank_ammonium_transporter_Clo1313_2260

4. L glutamate transport via ABC system, EC 3.6.3.21
   ATP_c [cytosol] + H2O_c [cytosol] + L Glutamate c [cytosol] <=> ADP_c [cytosol] + H plus c [cytosol] + L Glutamate e [extracellular space] + Phosphate_c [cytosol]
   Genes: GenBank_extracellular_solute__binding_protein_family_3_Clo1313_2952 and GenBank_polar_amino_acid_ABC_transporter,_inner_membrane_subunit_Clo1313_2953 and GenBank_ABC_transporter_related_protein_Clo1313_2954

5. L glutamine transport via ABC system, EC 3.6.3.21
   L Glutamine c [cytosol] + ATP_c [cytosol] + H2O_c [cytosol] <=> L Glutamine e [extracellular space] + Phosphate_c [cytosol] + ADP_c [cytosol] + H plus c [cytosol]
   Genes: GenBank_extracellular_solute__binding_protein_family_3_Clo1313_2952 and GenBank_polar_amino_acid_ABC_transporter,_inner_membrane_subunit_Clo1313_2953 and GenBank_ABC_transporter_related_protein_Clo1313_2954

6. Ribose transport via abc system, EC 7.5.2.7
   ATP_c [cytosol] + H2O_c [cytosol] + Ribose_e [extracellular space] <=> ADP_c [cytosol] + H plus c [cytosol] + Ribose_c [cytosol] + Phosphate_c [cytosol]
   Genes: (GenBank_hypothetical_protein_Clo1313_0077 and GenBank_ABC_transporter_related_protein_Clo1313_0078 and GenBank_inner__membrane_translocator_Clo1313_0079) or (GenBank_periplasmic_binding_protein/LacI_transcriptional_regulator_Clo1313_1828 and GenBank_inner__membrane_translocator_Clo1313_1829 and GenBank_ABC_transporter_related_protein_Clo1313_1830)

7. arginine/lysine/histidine transporter system via abc system (histidine), EC 7.4.2.1
   ATP_c [cytosol] + H2O_c [cytosol] + L Histidine c [cytosol] <=> ADP_c [cytosol] + H plus c [cytosol] + L Histidine e [extracellular space] + Phosphate_c [cytosol]
   Genes: GenBank_extracellular_solute__binding_protein_family_3_Clo1313_2952 and GenBank_polar_amino_acid_ABC_transporter,_inner_membrane_subunit_Clo1313_2953 and GenBank_ABC_transporter_related_protein_Clo1313_2954

8. general nucleoside transporter system via abc system (adenosine)
   ATP_c [cytosol] + H2O_c [cytosol] + Adenine_e [extracellular space] <=> ADP_c [cytosol] + H plus c [cytosol] + Adenine_c [cytosol] + Phosphate_c [cytosol]
   Genes: GenBank_ABC_transporter_related_protein_Clo1313_2345 and GenBank_inner__membrane_translocator_Clo1313_2346 and GenBank_inner__membrane_translocator_Clo1313_2347

9. general nucleoside transporter system via abc system (cytidine)
   ATP_c [cytosol] + H2O_c [cytosol] + Cytidine_e [extracellular space] <=> ADP_c [cytosol] + H plus c [cytosol] + Cytidine_c [cytosol] + Phosphate_c [cytosol]
   Genes: GenBank_ABC_transporter_related_protein_Clo1313_2345 and GenBank_inner__membrane_translocator_Clo1313_2346 and GenBank_inner__membrane_translocator_Clo1313_2347

10. general nucleoside transporter system via abc system (uridine)
   ATP_c [cytosol] + H2O_c [cytosol] + Uridine_e [extracellular space] <=> ADP_c [cytosol] + H plus c [cytosol] + Uridine_c [cytosol] + Phosphate_c [cytosol]
   Genes: GenBank_ABC_transporter_related_protein_Clo1313_2345 and GenBank_inner__membrane_translocator_Clo1313_2346 and GenBank_inner__membrane_translocator_Clo1313_2347

11. general nucleoside transporter system via abc system (guanosine)
   ATP_c [cytosol] + H2O_c [cytosol] + Guanosine_e [extracellular space] <=> ADP_c [cytosol] + H plus c [cytosol] + Guanosine_c [cytosol] + Phosphate_c [cytosol]
   Genes: GenBank_ABC_transporter_related_protein_Clo1313_2345 and GenBank_inner__membrane_translocator_Clo1313_2346 and GenBank_inner__membrane_translocator_Clo1313_2347

12. general nucleoside transporter system via abc system (thymidine)
   ATP_c [cytosol] + H2O_c [cytosol] + Thymidine_e [extracellular space] <=> ADP_c [cytosol] + H plus c [cytosol] + Thymidine_c [cytosol] + Phosphate_c [cytosol]
   Genes: GenBank_ABC_transporter_related_protein_Clo1313_2345 and GenBank_inner__membrane_translocator_Clo1313_2346 and GenBank_inner__membrane_translocator_Clo1313_2347

13. Energy coupling factor transporter for thiamine
   Thiamin_e [extracellular space] + ATP_c [cytosol] + H2O_c [cytosol] <=> ADP_c [cytosol] + H plus c [cytosol] + Phosphate_c [cytosol] + Thiamin_c [cytosol]
   Genes: GenBank_ABC_transporter_related_protein_Clo1313_0487 and GenBank_cobalt_transport_protein_Clo1313_0488

14. Energy coupling factor transporter for niacin
   Niacin_e [extracellular space] + ATP_c [cytosol] + H2O_c [cytosol] <=> ADP_c [cytosol] + H plus c [cytosol] + Phosphate_c [cytosol] + Niacin_c [cytosol]
   Genes: GenBank_ABC_transporter_related_protein_Clo1313_0487 and GenBank_cobalt_transport_protein_Clo1313_0488

15. Energy coupling factor transporter for pantothenate
   R-pantothenate [extracellular space] + ATP_c [cytosol] + H2O_c [cytosol] <=> ADP_c [cytosol] + H plus c [cytosol] + Phosphate_c [cytosol] + R-pantothenate [cytosol]
   Genes: GenBank_Resolvase_domain_protein_Clo1313_0486 and GenBank_ABC_transporter_related_protein_Clo1313_0487 and GenBank_cobalt_transport_protein_Clo1313_0488

16. Energy coupling factor transporter for riboflavin
   Riboflavin_e [extracellular space] + ATP_c [cytosol] + H2O_c [cytosol] <=> ADP_c [cytosol] + H plus c [cytosol] + Phosphate_c [cytosol] + Riboflavin_c [cytosol]
   Genes: GenBank_Resolvase_domain_protein_Clo1313_0486 and GenBank_ABC_transporter_related_protein_Clo1313_0487 and GenBank_cobalt_transport_protein_Clo1313_0488

17. (FeFe)-hydrogenase, ferredoxin dependent, membrane-bound, EC 1.12.7.2, 1.12.99.-
   2 Reducedferredoxin_c [cytosol] + 3 H plus c [cytosol] => 2 Oxidizedferredoxin_c [cytosol] + hydrogen gas [cytosol] + H plus e [extracellular space]
   Genes: GenBank_hydrogenase_expression/formation_protein_HypE_Clo1313_0564 or GenBank_hydrogenase_expression/formation_protein_HypD_Clo1313_0565 or GenBank_hydrogenase_assembly_chaperone_hypC/hupF_Clo1313_0566 or GenBank_NiFe_hydrogenase_maturation_protein_HypF_Clo1313_0567 or GenBank_hydrogenase_accessory_protein_HypB_Clo1313_0568 or GenBank_hydrogenase_expression/synthesis_HypA_Clo1313_0569 or GenBank_4Fe__4S_ferredoxin_iron__sulfur_binding_domain__containing_protein_Clo1313_0570 or GenBank_NADH__ubiquinone_oxidoreductase_chain_49kDa_Clo1313_0571 or GenBank_ech_hydrogenase,_subunit_EchD,_putative_Clo1313_0572 or GenBank_NADH_ubiquinone_oxidoreductase_20_kDa_subunit_Clo1313_0573 or GenBank_respiratory__chain_NADH_dehydrogenase_subunit_1_Clo1313_0574 or GenBank_NADH/Ubiquinone/plastoquinone_complex_I_Clo1313_0575 or GenBank_hydrogenase,_Fe__only_Clo1313_1881 or GenBank_hydrogenase,_Fe__only_Clo1313_1791

18. Ferredoxin:NAD oxidoreductase (membrane bound), EC 1.18.1.3
   2 Reducedferredoxin_c [cytosol] + 2 H plus c [cytosol] + NAD_c [cytosol] <=> 2 Oxidizedferredoxin_c [cytosol] + H plus e [extracellular space] + NADH_c [cytosol]
   Genes: GenBank_electron_transport_complex,_RnfABCDGE_type,_C_subunit_Clo1313_0061 or GenBank_electron_transport_complex,_RnfABCDGE_type,_D_subunit_Clo1313_0062 or GenBank_electron_transport_complex,_RnfABCDGE_type,_G_subunit_Clo1313_0063 or GenBank_electron_transport_complex,_RnfABCDGE_type,_E_subunit_Clo1313_0064 or GenBank_electron_transport_complex,_RnfABCDGE_type,_A_subunit_Clo1313_0065 or GenBank_electron_transport_complex,_RnfABCDGE_type,_B_subunit_Clo1313_0066

19. L alanine reversible transport via brached chain amino acid exporter
   H plus e [extracellular space] + L Alanine c [cytosol] <=> L Alanine e [extracellular space] + H plus c [cytosol]
   Genes: GenBank_branched__chain_amino_acid_transport_Clo1313_0821 and GenBank_AzlC_family_protein_Clo1313_0822

20. L-leucine reversible transport via brached chain amino acid exporter
   H plus e [extracellular space] + L Leucine c [cytosol] <=> H plus c [cytosol] + L Leucine e [extracellular space]
   Genes: GenBank_branched__chain_amino_acid_transport_Clo1313_0821 and GenBank_AzlC_family_protein_Clo1313_0822

21. L proline eversible transport via brached chain amino acid exporter
   H plus e [extracellular space] + L Proline c [cytosol] <=> H plus c [cytosol] + L Proline e [extracellular space]
   Genes: GenBank_branched__chain_amino_acid_transport_Clo1313_0821 and GenBank_AzlC_family_protein_Clo1313_0822

22. lactate reversible transport via proton symport
   L Lactate c [cytosol] + H plus c [cytosol] => L Lactate e [extracellular space] + H plus e [extracellular space]
   Genes: GPR_unknown

23. L-valine reversible transport via brached chain amino acid exporter
   H plus e [extracellular space] + L Valine c [cytosol] <=> H plus c [cytosol] + L Valine e [extracellular space]
   Genes: GenBank_branched__chain_amino_acid_transport_Clo1313_0821 and GenBank_AzlC_family_protein_Clo1313_0822

24. L-isoleucine reversible transport via brached chain amino acid exporter
   H plus e [extracellular space] + L Isoleucine c [cytosol] <=> H plus c [cytosol] + L Isoleucine e [extracellular space]
   Genes: GenBank_branched__chain_amino_acid_transport_Clo1313_0821 and GenBank_AzlC_family_protein_Clo1313_0822

25. Acetate transport via proton symport
   Acetate_c [cytosol] + H plus c [cytosol] => Acetate_e [extracellular space] + H plus e [extracellular space]
   Genes: GPR_unknown

26. potassium/proton antiport
   K plus e [extracellular space] + H plus c [cytosol] <=> K plus c [cytosol] + H plus e [extracellular space]
   Genes: GenBank_sodium/hydrogen_exchanger_Clo1313_0346

27. Hydrogen gas transport via diffusion
   hydrogen gas [cytosol] <=> H2_e [extracellular space]
   Genes: spontaneous_reaction

28. Oligo-cellulose (2) transport via ABC system
   ATP_c [cytosol] + CELB_e [extracellular space] + H2O_c [cytosol] => ADP_c [cytosol] + CELB_c [cytosol] + H plus c [cytosol] + Phosphate_c [cytosol]
   Genes: ((GenBank_extracellular_solute__binding_protein_family_1_Clo1313_1167 or GenBank_extracellular_solute__binding_protein_family_1_Clo1313_2628 or GenBank_extracellular_solute__binding_protein_family_1_Clo1313_1194) and GenBank_binding__protein__dependent_transport_systems_inner_membrane_component_Clo1313_1195 and GenBank_binding__protein__dependent_transport_systems_inner_membrane_component_Clo1313_1196) or (GenBank_binding__protein__dependent_transport_systems_inner_membrane_component_Clo1313_2783 and GenBank_binding__protein__dependent_transport_systems_inner_membrane_component_Clo1313_2784 and GenBank_ATPase_associated_with_various_cellular_activities_AAA_3_Clo1313_2785 and GenBank_extracellular_solute__binding_protein_family_1_Clo1313_2786)

29. Oligo-cellulose (3) transport via ABC system
   ATP_c [cytosol] + Cellotriose_e [extracellular space] + H2O_c [cytosol] => ADP_c [cytosol] + Cellotriose_c [cytosol] + H plus c [cytosol] + Phosphate_c [cytosol]
   Genes: ((GenBank_extracellular_solute__binding_protein_family_1_Clo1313_1167 or GenBank_extracellular_solute__binding_protein_family_1_Clo1313_2628 or GenBank_extracellular_solute__binding_protein_family_1_Clo1313_1194) and GenBank_binding__protein__dependent_transport_systems_inner_membrane_component_Clo1313_1195 and GenBank_binding__protein__dependent_transport_systems_inner_membrane_component_Clo1313_1196) or (GenBank_binding__protein__dependent_transport_systems_inner_membrane_component_Clo1313_2783 and GenBank_binding__protein__dependent_transport_systems_inner_membrane_component_Clo1313_2784 and GenBank_ATPase_associated_with_various_cellular_activities_AAA_3_Clo1313_2785 and GenBank_extracellular_solute__binding_protein_family_1_Clo1313_2786)

30. Oligo-cellulose (4) transport via ABC system
   ATP_c [cytosol] + Cellotetraose_e [extracellular space] + H2O_c [cytosol] => ADP_c [cytosol] + Cellotetraose_c [cytosol] + H plus c [cytosol] + Phosphate_c [cytosol]
   Genes: ((GenBank_extracellular_solute__binding_protein_family_1_Clo1313_1167 or GenBank_extracellular_solute__binding_protein_family_1_Clo1313_2628 or GenBank_extracellular_solute__binding_protein_family_1_Clo1313_1194) and GenBank_binding__protein__dependent_transport_systems_inner_membrane_component_Clo1313_1195 and GenBank_binding__protein__dependent_transport_systems_inner_membrane_component_Clo1313_1196) or (GenBank_binding__protein__dependent_transport_systems_inner_membrane_component_Clo1313_2783 and GenBank_binding__protein__dependent_transport_systems_inner_membrane_component_Clo1313_2784 and GenBank_ATPase_associated_with_various_cellular_activities_AAA_3_Clo1313_2785 and GenBank_extracellular_solute__binding_protein_family_1_Clo1313_2786)

31. Oligo-cellulose (5) transport via ABC system
   ATP_c [cytosol] + Cellopentaose_e [extracellular space] + H2O_c [cytosol] => ADP_c [cytosol] + Cellopentaose_c [cytosol] + H plus c [cytosol] + Phosphate_c [cytosol]
   Genes: ((GenBank_extracellular_solute__binding_protein_family_1_Clo1313_1167 or GenBank_extracellular_solute__binding_protein_family_1_Clo1313_2628 or GenBank_extracellular_solute__binding_protein_family_1_Clo1313_1194) and GenBank_binding__protein__dependent_transport_systems_inner_membrane_component_Clo1313_1195 and GenBank_binding__protein__dependent_transport_systems_inner_membrane_component_Clo1313_1196) or (GenBank_binding__protein__dependent_transport_systems_inner_membrane_component_Clo1313_2783 and GenBank_binding__protein__dependent_transport_systems_inner_membrane_component_Clo1313_2784 and GenBank_ATPase_associated_with_various_cellular_activities_AAA_3_Clo1313_2785 and GenBank_extracellular_solute__binding_protein_family_1_Clo1313_2786)

32. Oligo-cellulose (6) transport via ABC system
   ATP_c [cytosol] + Cellohexaose_e [extracellular space] + H2O_c [cytosol] => ADP_c [cytosol] + Cellohexaose_c [cytosol] + H plus c [cytosol] + Phosphate_c [cytosol]
   Genes: ((GenBank_extracellular_solute__binding_protein_family_1_Clo1313_1167 or GenBank_extracellular_solute__binding_protein_family_1_Clo1313_2628 or GenBank_extracellular_solute__binding_protein_family_1_Clo1313_1194) and GenBank_binding__protein__dependent_transport_systems_inner_membrane_component_Clo1313_1195 and GenBank_binding__protein__dependent_transport_systems_inner_membrane_component_Clo1313_1196) or (GenBank_binding__protein__dependent_transport_systems_inner_membrane_component_Clo1313_2783 and GenBank_binding__protein__dependent_transport_systems_inner_membrane_component_Clo1313_2784 and GenBank_ATPase_associated_with_various_cellular_activities_AAA_3_Clo1313_2785 and GenBank_extracellular_solute__binding_protein_family_1_Clo1313_2786)

33. Urea transport via ABC system
   ATP_c [cytosol] + H2O_c [cytosol] + Urea_e [extracellular space] => ADP_c [cytosol] + H plus c [cytosol] + Phosphate_c [cytosol] + Urea_c [cytosol]
   Genes: GenBank_urea_ABC_transporter,_ATP__binding_protein_UrtE_Clo1313_2493 and GenBank_urea_ABC_transporter,_ATP__binding_protein_UrtD_Clo1313_2494 and GenBank_urea_ABC_transporter,_permease_protein_UrtC_Clo1313_2495 and GenBank_urea_ABC_transporter,_permease_protein_UrtB_Clo1313_2496 and GenBank_urea_ABC_transporter,_urea_binding_protein_Clo1313_2497

34. Magnesium transport via ion channel
   Mg_e [extracellular space] => Mg_c [cytosol]
   Genes: GenBank_Mg2_transporter_protein_CorA_family_protein_Clo1313_2888 or GenBank_magnesium_transporter_Clo1313_2610

35. cobalt ion transport via ABC system
   ATP_c [cytosol] + H2O_c [cytosol] + cobalt 2+ ion [extracellular space] => ADP_c [cytosol] + H plus c [cytosol] + cobalt 2+ ion [cytosol] + Phosphate_c [cytosol]
   Genes: GenBank_ABC_transporter_related_protein_Clo1313_2474 and GenBank_cobalt_ABC_transporter,_inner_membrane_subunit_CbiQ_Clo1313_2475 and GenBank_cobalamin_vitamin_B12_biosynthesis_CbiM_protein_Clo1313_2476

36. nickle ion transport via ABC system, EC 3.6.3.24
   ATP_c [cytosol] + H2O_c [cytosol] + nickle ion [extracellular space] => ADP_c [cytosol] + H plus c [cytosol] + nickle ion [cytosol] + Phosphate_c [cytosol]
   Genes: GenBank_ABC_transporter_related_protein_Clo1313_2474 and GenBank_cobalt_ABC_transporter,_inner_membrane_subunit_CbiQ_Clo1313_2475 and GenBank_cobalamin_vitamin_B12_biosynthesis_CbiM_protein_Clo1313_2476

37. manganese transport via efflux protein
   Mn_e [extracellular space] => Mn_c [cytosol]
   Genes: GenBank_protein_of_unknown_function_DUF204_Clo1313_0830

38. zinc transport ABC-type transporter, EC 3.6.3.5
   ATP_c [cytosol] + H2O_c [cytosol] + zn_e [extracellular space] => zn_c [cytosol] + ADP_c [cytosol] + H plus c [cytosol] + Phosphate_c [cytosol]
   Genes: GenBank_ABC__3_protein_Clo1313_1688 and GenBank_ABC_transporter_related_protein_Clo1313_1689 and GenBank_periplasmic_solute_binding_protein_Clo1313_1690

39. Sulfate transport via ABC system, EC 3.6.3.25
   ATP_c [cytosol] + H2O_c [cytosol] + Sulfate_e [extracellular space] => ADP_c [cytosol] + H plus c [cytosol] + Phosphate_c [cytosol] + Sulfate_c [cytosol]
   Genes: (GenBank_extracellular_solute__binding_protein_family_3_Clo1313_2336 and GenBank_binding__protein__dependent_transport_systems_inner_membrane_component_Clo1313_2337 and GenBank_ABC_transporter_related_protein_Clo1313_2338) or (GenBank_sulfate_ABC_transporter,_periplasmic_sulfate__binding_protein_Clo1313_0114 and GenBank_sulfate_ABC_transporter,_inner_membrane_subunit_CysT_Clo1313_0115 and GenBank_sulfate_ABC_transporter,_inner_membrane_subunit_CysW_Clo1313_0116 and GenBank_sulfate_ABC_transporter,_ATPase_subunit_Clo1313_0117)

40. Iron (III) transport via ABC system, EC 3.6.3.30
   ATP_c [cytosol] + iron ion (3+ charge) [extracellular space] + H2O_c [cytosol] => ADP_c [cytosol] + Iron (Fe3+) [cytosol] + H plus c [cytosol] + Phosphate_c [cytosol]
   Genes: GenBank_ABC_transporter_related_protein_Clo1313_2426 and GenBank_transport_system_permease_protein_Clo1313_2427 and GenBank_periplasmic_binding_protein_Clo1313_2428

41. H2s transport (diffusion)
   H2S_c [cytosol] <=> H2S_e [extracellular space]
   Genes: spontaneous_reaction

42. Formate transport in via abc system
   ATP_c [cytosol] + H2O_c [cytosol] + Formate_c [cytosol] => Phosphate_c [cytosol] + ADP_c [cytosol] + H plus c [cytosol] + Formate_e [extracellular space]
   Genes: GPR_unknown Closed in the default model.

43. L-lactate transport via abc type transporter
   ATP_c [cytosol] + H2O_c [cytosol] + L Lactate c [cytosol] => Phosphate_c [cytosol] + ADP_c [cytosol] + H plus c [cytosol] + L Lactate e [extracellular space]
   Genes: GPR_unknown Closed in the default model.

44. lactate diffusion
   L Lactate c [cytosol] => L Lactate e [extracellular space]
   Genes: spontaneous_reaction

45. Pyruvate transport via abc-type transporter
   ATP_c [cytosol] + H2O_c [cytosol] + Pyruvate_c [cytosol] => Phosphate_c [cytosol] + ADP_c [cytosol] + H plus c [cytosol] + Pyruvate_e [extracellular space]
   Genes: GPR_unknown Closed in the default model.

46. D malate transport via abc system
   ATP_c [cytosol] + H2O_c [cytosol] + L Malate c [cytosol] => Phosphate_c [cytosol] + ADP_c [cytosol] + H plus c [cytosol] + L Malate e [extracellular space]
   Genes: GPR_unknown Closed in the default model.

47. meso-Butanediol transport via passive diffusion
   S S 2 3 Butanediol c [cytosol] <=> S S 2 3 Butanediol e [extracellular space]
   Genes: spontaneous_reaction

48. (R,R)-Butanediol transport via passive diffusion
   BDOH_c [cytosol] <=> BDOH_e [extracellular space]
   Genes: spontaneous_reaction

49. Pyroglutamate transport via passive diffusion
   5 Oxoproline c [cytosol] <=> 5 Oxoproline e [extracellular space]
   Genes: spontaneous_reaction

50. Fumarate reversible transport via abc system
   ATP_c [cytosol] + H2O_c [cytosol] + Fumarate_c [cytosol] => Phosphate_c [cytosol] + ADP_c [cytosol] + H plus c [cytosol] + Fumarate_e [extracellular space]
   Genes: GPR_unknown Closed in the default model.

51. inorganic phosphate transporter
   Phosphate_e [extracellular space] => Phosphate_c [cytosol]
   Genes: GenBank_phosphate_transporter_Clo1313_0551

52. Fucose transport via ABC system
   ATP_c [cytosol] + L Fucose c [extracellular space] + H2O_c [cytosol] => ADP_c [cytosol] + L Fucose c [cytosol] + H plus c [cytosol] + Phosphate_c [cytosol]
   Genes: ((GenBank_extracellular_solute__binding_protein_family_1_Clo1313_1167 or GenBank_extracellular_solute__binding_protein_family_1_Clo1313_2628 or GenBank_extracellular_solute__binding_protein_family_1_Clo1313_1194) and GenBank_binding__protein__dependent_transport_systems_inner_membrane_component_Clo1313_1195 and GenBank_binding__protein__dependent_transport_systems_inner_membrane_component_Clo1313_1196) or (GenBank_binding__protein__dependent_transport_systems_inner_membrane_component_Clo1313_2783 and GenBank_binding__protein__dependent_transport_systems_inner_membrane_component_Clo1313_2784 and GenBank_ATPase_associated_with_various_cellular_activities_AAA_3_Clo1313_2785 and GenBank_extracellular_solute__binding_protein_family_1_Clo1313_2786)

53. D-Glucose transport via ABC system, EC 3.6.3.17
   ATP_c [cytosol] + D Glucose c [extracellular space] + H2O_c [cytosol] => ADP_c [cytosol] + D Glucose c [cytosol] + H plus c [cytosol] + Phosphate_c [cytosol]
   Genes: ((GenBank_extracellular_solute__binding_protein_family_1_Clo1313_1167 or GenBank_extracellular_solute__binding_protein_family_1_Clo1313_2628 or GenBank_extracellular_solute__binding_protein_family_1_Clo1313_1194) and GenBank_binding__protein__dependent_transport_systems_inner_membrane_component_Clo1313_1195 and GenBank_binding__protein__dependent_transport_systems_inner_membrane_component_Clo1313_1196) or (GenBank_binding__protein__dependent_transport_systems_inner_membrane_component_Clo1313_2783 and GenBank_binding__protein__dependent_transport_systems_inner_membrane_component_Clo1313_2784 and GenBank_ATPase_associated_with_various_cellular_activities_AAA_3_Clo1313_2785 and GenBank_extracellular_solute__binding_protein_family_1_Clo1313_2786)

54. Sorbitol transport via ABC system
   ATP_c [cytosol] + H2O_c [cytosol] + Sorbitol_c [extracellular space] => ADP_c [cytosol] + H plus c [cytosol] + Phosphate_c [cytosol] + Sorbitol_c [cytosol]
   Genes: ((GenBank_extracellular_solute__binding_protein_family_1_Clo1313_1167 or GenBank_extracellular_solute__binding_protein_family_1_Clo1313_2628 or GenBank_extracellular_solute__binding_protein_family_1_Clo1313_1194) and GenBank_binding__protein__dependent_transport_systems_inner_membrane_component_Clo1313_1195 and GenBank_binding__protein__dependent_transport_systems_inner_membrane_component_Clo1313_1196) or (GenBank_binding__protein__dependent_transport_systems_inner_membrane_component_Clo1313_2783 and GenBank_binding__protein__dependent_transport_systems_inner_membrane_component_Clo1313_2784 and GenBank_ATPase_associated_with_various_cellular_activities_AAA_3_Clo1313_2785 and GenBank_extracellular_solute__binding_protein_family_1_Clo1313_2786)

55. Fructose transport via ABC system, EC 7.5.2.-
   ATP_c [cytosol] + D Fructose c [extracellular space] + H2O_c [cytosol] => ADP_c [cytosol] + D Fructose c [cytosol] + H plus c [cytosol] + Phosphate_c [cytosol]
   Genes: ((GenBank_extracellular_solute__binding_protein_family_1_Clo1313_1167 or GenBank_extracellular_solute__binding_protein_family_1_Clo1313_2628 or GenBank_extracellular_solute__binding_protein_family_1_Clo1313_1194) and GenBank_binding__protein__dependent_transport_systems_inner_membrane_component_Clo1313_1195 and GenBank_binding__protein__dependent_transport_systems_inner_membrane_component_Clo1313_1196) or (GenBank_binding__protein__dependent_transport_systems_inner_membrane_component_Clo1313_2783 and GenBank_binding__protein__dependent_transport_systems_inner_membrane_component_Clo1313_2784 and GenBank_ATPase_associated_with_various_cellular_activities_AAA_3_Clo1313_2785 and GenBank_extracellular_solute__binding_protein_family_1_Clo1313_2786)

56. polar amino acid transport system via abc system (aspartate), EC 7.4.2.1
   ATP_c [cytosol] + H2O_c [cytosol] + L Aspartate c [cytosol] => ADP_c [cytosol] + H plus c [cytosol] + L Aspartate e [extracellular space] + Phosphate_c [cytosol]
   Genes: (GenBank_extracellular_solute__binding_protein_family_3_Clo1313_0531 or GenBank_extracellular_solute__binding_protein_family_3_Clo1313_0793) and GenBank_polar_amino_acid_ABC_transporter,_inner_membrane_subunit_Clo1313_0794 and GenBank_ABC_transporter_related_protein_Clo1313_0795

57. spermidine/putrescine transport system via abc system (spermidine), EC 7.6.2.11
   ATP_c [cytosol] + H2O_c [cytosol] + Spermidine_e [extracellular space] => ADP_c [cytosol] + H plus c [cytosol] + Spermidine_c [cytosol] + Phosphate_c [cytosol]
   Genes: GenBank_spermidine/putrescine_ABC_transporter_ATPase_subunit_Clo1313_1472 and GenBank_binding__protein__dependent_transport_systems_inner_membrane_component_Clo1313_1473 and GenBank_binding__protein__dependent_transport_systems_inner_membrane_component_Clo1313_1474 and GenBank_extracellular_solute__binding_protein_family_1_Clo1313_1475

58. spermidine/putrescine transport system via abc system (putrescine), EC 7.6.2.11
   ATP_c [cytosol] + H2O_c [cytosol] + Putrescine_e [extracellular space] => ADP_c [cytosol] + H plus c [cytosol] + Putrescine_c [cytosol] + Phosphate_c [cytosol]
   Genes: GenBank_spermidine/putrescine_ABC_transporter_ATPase_subunit_Clo1313_1472 and GenBank_binding__protein__dependent_transport_systems_inner_membrane_component_Clo1313_1473 and GenBank_binding__protein__dependent_transport_systems_inner_membrane_component_Clo1313_1474 and GenBank_extracellular_solute__binding_protein_family_1_Clo1313_1475

59. d-methionine transport system via abc system, EC 7.6.2.11
   ATP_c [cytosol] + H2O_c [cytosol] + D Methionine c [cytosol] => ADP_c [cytosol] + H plus c [cytosol] + D Methionine e [extracellular space] + Phosphate_c [cytosol]
   Genes: GenBank_NLPA_lipoprotein_Clo1313_2321 and GenBank_binding__protein__dependent_transport_systems_inner_membrane_component_Clo1313_2322 and GenBank_ABC_transporter_related_protein_Clo1313_2323

60. cobalamin transport system via abc system, EC 7.6.2.8
   ATP_c [cytosol] + H2O_c [cytosol] + adenosylcobalamine aka vitain b12 aka coenzyme b12 aka Cobamamide [extracellular space] => ADP_c [cytosol] + H plus c [cytosol] + adenosylcobalamine aka vitain b12 aka coenzyme b12 [cytosol] + Phosphate_c [cytosol]
   Genes: GenBank_ABC_transporter_related_protein_Clo1313_2426 and GenBank_transport_system_permease_protein_Clo1313_2427 and GenBank_periplasmic_binding_protein_Clo1313_2428

61. Acetate reversible transport via abc system
   ATP_c [cytosol] + H2O_c [cytosol] + Acetate_c [cytosol] => ADP_c [cytosol] + H plus c [cytosol] + Acetate_e [extracellular space] + Phosphate_c [cytosol]
   Genes: GPR_unknown Closed in the default model.

62. Acetate diffusion
   Acetate_c [cytosol] => Acetate_e [extracellular space]
   Genes: spontaneous_reaction

63. p-cresol diffusion
   P-Cresol [cytosol] <=> P-Cresol [extracellular space]
   Genes: spontaneous_reaction

64. Sodium transport via phosphate:Na+ symporter
   Phosphate_e [extracellular space] + Na plus e [extracellular space] => Phosphate_c [cytosol] + Na plus c [cytosol]
   Genes: GenBank_Na/Pi__cotransporter_II__related_protein_Clo1313_0398

65. Sodium transport via f-type atpase
   ATP_c [cytosol] + H2O_c [cytosol] + Na plus c [cytosol] => Na plus e [extracellular space] + Phosphate_c [cytosol] + ADP_c [cytosol] + H plus c [cytosol]
   Genes: GenBank_ATP_synthase_F0,_A_subunit_Clo1313_0189 and GenBank_ATP_synthase_F0,_C_subunit_Clo1313_0190 and GenBank_ATP_synthase_F0,_B_subunit_Clo1313_0191 and GenBank_ATP_synthase_F1,_delta_subunit_Clo1313_0192 and GenBank_ATP_synthase_F1,_alpha_subunit_Clo1313_0193 and GenBank_ATP_synthase_F1,_gamma_subunit_Clo1313_0194 and GenBank_ATP_synthase_F1,_beta_subunit_Clo1313_0195 and GenBank_ATP_synthase_F1,_epsilon_subunit_Clo1313_0196